Pyruvate metabolism in an organism or community that the file does not name
Subsystem of bin78.mdl (vicru93/Community-scale-metabolic-modelling-in-AD), a genome-scale metabolic model of an organism or community that the file does not name. It holds 5 reactions and 12 genes.
The model file names no subsystems; reactions are grouped by the subsystem or pathway that their identifiers have in BiGG, VMH, KEGG or MetaCyc, so a group may be only a fragment of its pathway.

reaction | equation | compartment | EC | gene rule | PMID
rxn00162_c0: oxaloacetate carboxy-lyase (pyruvate-forming) | Oxaloacetate + H+ => CO2 + Pyruvate | cytosol | 1.1.1.38, 1.1.1.40, 4.1.1.3, 4.1.1.112 | bin78.fa_assembly.RAST.CDS.162 and bin78.fa_assembly.RAST.CDS.162_mRNA | -
rxn00151_c0: ATP:pyruvate,phosphate phosphotransferase | ATP + Phosphate + Pyruvate => PPi + AMP + Phosphoenolpyruvate + 2 H+ | cytosol | 2.7.9.1 | bin78.fa_assembly.RAST.CDS.572 and bin78.fa_assembly.RAST.CDS.572_mRNA | -
rxn01053_c0: (S)-lactaldehyde:NAD+ oxidoreductase | H2O + NAD + L-Lactaldehyde <=> NADH + 2 H+ + L-Lactate | cytosol | 1.2.1.22, 1.2.1.-, 1.2.1.21 | bin78.fa_assembly.RAST.CDS.1821 and bin78.fa_assembly.RAST.CDS.1821_mRNA | -
rxn00161_c0: (S)-Malate:NADP+ oxidoreductase(oxaloacetate-decarboxylating) | NADP + L-Malate => NADPH + CO2 + Pyruvate | cytosol | 1.1.1.40 | bin78.fa_assembly.RAST.CDS.1691_mRNA and bin78.fa_assembly.RAST.CDS.1691 and bin78.fa_assembly.RAST.CDS.843 and bin78.fa_assembly.RAST.CDS.843_mRNA | -
rxn01274_c0: (R)-S-Lactoylglutathione hydrolase | H2O + (R)-S-Lactoylglutathione => GSH + H+ + D-Lactate | cytosol | 3.1.2.6 | bin78.fa_assembly.RAST.CDS.298 and bin78.fa_assembly.RAST.CDS.298_mRNA | -